One carbon pool by folate in an organism or community that the file does not name
Subsystem of gel_reference_model (margu2/iGEL604-GEM), a genome-scale metabolic model of an organism or community that the file does not name. It holds 18 reactions and 9 genes.

1. 5-Methyltetrahydrofolate:L-homocysteine S-methyltransferase, EC 2.1.1.13
   L-Homocysteine + 5-Methyltetrahydrofolate <=> L-Methionine + Tetrahydrofolate  (system)
   Genes: IB49_13855
   Note: Included by getKEGGModelForOrganism (without HMMs)

2. 5,6,7,8-tetrahydrofolate:NAD+ oxidoreductase, EC 1.5.1.3
   NAD+ + Tetrahydrofolate <=> NADH + H+ + Dihydrofolate  (system)
   Genes: IB49_00910
   Note: Included by getKEGGModelForOrganism (without HMMs)

3. 5,6,7,8-tetrahydrofolate:NADP+ oxidoreductase, EC 1.5.1.3
   NADP+ + Tetrahydrofolate <=> NADPH + H+ + Dihydrofolate  (system)
   Genes: IB49_00910
   Note: Included by getKEGGModelForOrganism (without HMMs)

4. dihydrofolate:NAD+ oxidoreductase, EC 1.5.1.3
   NAD+ + Dihydrofolate <=> NADH + H+ + Folate  (system)
   Genes: IB49_00910
   Note: Included by getKEGGModelForOrganism (without HMMs)

5. 5,6,7,8-tetrahydrofolate:NAD+ oxidoreductase, EC 1.5.1.3
   2 NAD+ + Tetrahydrofolate <=> 2 NADH + 2 H+ + Folate  (system)
   Genes: IB49_00910
   Note: Included by getKEGGModelForOrganism (without HMMs)

6. 5,6,7,8-tetrahydrofolate:NADP+ oxidoreductase, EC 1.5.1.3
   2 NADP+ + Tetrahydrofolate <=> 2 NADPH + 2 H+ + Folate  (system)
   Genes: IB49_00910
   Note: Included by getKEGGModelForOrganism (without HMMs)

7. dihydrofolate:NADP+ oxidoreductase, EC 1.5.1.3
   NADP+ + Dihydrofolate <=> NADPH + H+ + Folate  (system)
   Genes: IB49_00910
   Note: Included by getKEGGModelForOrganism (without HMMs)

8. 5,10-Methylenetetrahydrofolate:glycine hydroxymethyltransferase, EC 2.1.2.1
   H2O + Glycine + 5,10-Methylenetetrahydrofolate <=> L-Serine + Tetrahydrofolate  (system)
   Genes: IB49_09390
   Note: Included by getKEGGModelForOrganism (without HMMs)

9. [protein]-S8-aminomethyldihydrolipoyllysine:tetrahydrofolate aminomethyltransferase (ammonia-forming), EC 2.1.2.10
   Tetrahydrofolate + [Protein]-S8-aminomethyldihydrolipoyllysine <=> Ammonia + 5,10-Methylenetetrahydrofolate + Dihydrolipoylprotein  (system)
   Genes: IB49_03930
   Note: Included by getKEGGModelForOrganism (without HMMs)

10. 5,10-methylenetetrahydrofolate:NADP+ oxidoreductase, EC 1.5.1.5
   NADP+ + 5,10-Methylenetetrahydrofolate <=> NADPH + 5,10-Methenyltetrahydrofolate  (system)
   Genes: IB49_03775
   Note: Included by getKEGGModelForOrganism (without HMMs)

11. 5,10-Methenyltetrahydrofolate 5-hydrolase (decyclizing), EC 3.5.4.9
   H2O + 5,10-Methenyltetrahydrofolate <=> H+ + 10-Formyltetrahydrofolate  (system)
   Genes: IB49_03775
   Note: Included by getKEGGModelForOrganism (without HMMs)

12. 10-formyltetrahydrofolate:5'-phosphoribosylglycinamide formyltransferase, EC 2.1.2.2
   10-Formyltetrahydrofolate + 5'-Phosphoribosylglycinamide <=> Tetrahydrofolate + 5'-Phosphoribosyl-N-formylglycinamide  (system)
   Genes: IB49_11745
   Note: Included by getKEGGModelForOrganism (without HMMs)

13. rxn03005, EC 2.1.2.2
   H2O + 5,10-Methenyltetrahydrofolate + 5'-Phosphoribosylglycinamide <=> Tetrahydrofolate + 5'-Phosphoribosyl-N-formylglycinamide  (system)
   Genes: IB49_11745
   Note: Included by getKEGGModelForOrganism (without HMMs)

14. 10-Formyltetrahydrofolate:5'-phosphoribosyl-5-amino-4-imidazolecarboxamide formyltransferase, EC 2.1.2.3
   10-Formyltetrahydrofolate + 1-(5'-Phosphoribosyl)-5-amino-4-imidazolecarboxamide <=> Tetrahydrofolate + 1-(5'-Phosphoribosyl)-5-formamido-4-imidazolecarboxamide  (system)
   Genes: IB49_11750
   Note: Included by getKEGGModelForOrganism (without HMMs)

15. S-Aminomethyldihydrolipoylprotein:(6S)-tetrahydrofolate aminomethyltransferase (ammonia-forming), EC 2.1.2.10
   H2O + 5,10-Methenyltetrahydrofolate => Folinic acid  (system)
   Genes: IB49_03930
   Note: Included by getKEGGModelForOrganism (without HMMs)

16. 5-Formyltetrahydrofolate cyclo-ligase (ADP-forming), EC 6.3.3.2
   ATP + H+ + Folinic acid <=> ADP + Orthophosphate + 5,10-Methenyltetrahydrofolate  (system)
   Genes: IB49_04055
   Note: Included by getKEGGModelForOrganism (without HMMs)

17. 5-methyltetrahydrofolate:NADP+ oxidoreductase, EC 1.5.1.20
   NADP+ + 5-Methyltetrahydrofolate <=> NADPH + H+ + 5,10-Methylenetetrahydrofolate  (system)
   Genes: IB49_13860
   Note: Included by getKEGGModelForOrganism (without HMMs)

18. 5-methyltetrahydrofolate:NAD+ oxidoreductase, EC 1.5.1.20
   NAD+ + 5-Methyltetrahydrofolate <=> NADH + H+ + 5,10-Methylenetetrahydrofolate  (system)
   Genes: IB49_13860
   Note: Included by getKEGGModelForOrganism (without HMMs)